Glycerolipid metabolism in Bacteroidales bacterium UBA1219
Subsystem of 1950397.0 (lanl/friendlyNets), a genome-scale metabolic model of Bacteroidales bacterium UBA1219. It holds 3 reactions and 6 genes.
The model file names no subsystems; reactions are grouped by the subsystem or pathway that their identifiers have in BiGG, VMH, KEGG or MetaCyc, so a group may be only a fragment of its pathway.

reaction | equation | compartment | EC | gene rule | PMID
rxn00615_c0: ATP:glycerol 3-phosphotransferase | ATP + Glycerol → ADP + H+ + Glycerol-3-phosphate | cytosol | 2.7.1.30 | MDA3823571.1 | -
rxn00763_c0: Glycerol:NAD+ oxidoreductase | NAD + Glycerol ⇌ NADH + H+ + D-Glyceraldehyde | cytosol | 1.1.1.-, 1.1.1.1, 1.1.1.21 | MDA3821900.1 or MDA3821302.1 or MDA3823332.1 or MDA3824282.1 | -
rxn01286_c0: D-Glyceraldehyde:NAD+ oxidoreductase | H2O + NAD + D-Glyceraldehyde → Glycerate + NADH + 2 H+ | cytosol | 1.2.1.3 | MDA3824290.1 | -

Genes: MDA3823571.1, MDA3821900.1, MDA3821302.1, MDA3823332.1, MDA3824282.1, MDA3824290.1